One subsystem of AGORA2 Staphylococcus aureus subsp aureus WBG10049, a genome-scale metabolic model of Staphylococcus aureus subsp aureus WBG10049, version 2.01: 9 reactions and 14 genes.

- 2 Acetyl-CoA <=> Acetoacetyl-CoA + CoA in the cytosol. Acetyl Coenzyme A C-Acetyltransferase (EC 2.3.1.9), encoded by (SAXG_RS18115 or SAXG_RS18745 or SAXG_RS06995) or (SAXG_RS18745 or SAXG_RS06995).
- chorismate + L-glutamine => anthranilate + L-glutamate + H+ + Pyruvate in the cytosol. anthranilate synthase (EC 4.1.3.27), encoded by 585160.3.849_1.peg or 585160.3.850_2.peg.
- anthranilate + 5-Phospho-alpha-D-ribose 1-diphosphate => Diphosphate + N-(5-Phospho-D-ribosyl)anthranilate in the cytosol. anthranilate phosphoribosyltransferase (EC 2.4.2.18), encoded by 585160.3.851_5.peg.
- N-(5-Phospho-D-ribosyl)anthranilate <=> 1-(2-Carboxyphenylamino)-1-deoxy-D-ribulose 5-phosphate in the cytosol. phosphoribosylanthranilate isomerase (EC 5.3.1.24), encoded by 585160.3.853_6.peg.
- 1-(2-Carboxyphenylamino)-1-deoxy-D-ribulose 5-phosphate + H+ => C-(3-Indolyl)-glycerol 3-phosphate + CO2 + H2O in the cytosol. indole-3-glycerol-phosphate synthase (EC 4.1.1.48), encoded by 585160.3.852_9.peg.
- C-(3-Indolyl)-glycerol 3-phosphate + L-serine => Glyceraldehyde 3-phosphate + H2O + L-tryptophan in the cytosol. tryptophan synthase (indoleglycerol phosphate) (EC 4.2.1.20), encoded by 585160.3.854_11.peg or 585160.3.855_10.peg.
- C-(3-Indolyl)-glycerol 3-phosphate <=> Glyceraldehyde 3-phosphate + Indole in the cytosol. (1S,2R)-1-C-(indol-3-yl)glycerol 3-phosphate (EC 4.2.1.20), encoded by SAXG_RS10620 and SAXG_RS10615.
- Indole + L-serine => H2O + L-tryptophan in the cytosol. tryptophan synthase (indole) (EC 4.2.1.122, 4.2.1.20), encoded by SAXG_RS10620 and SAXG_RS10615.
- chorismate + Ammonium => anthranilate + H2O + H+ + Pyruvate in the cytosol. anthranilate synthase 2 (EC 4.1.3.27), encoded by SAXG_RS10590 and SAXG_RS10595.

Subsystem: Tryptophan metabolism